AAA027E14 (celawson87/reverseEcology): Riboflavin metabolism
Organism: an organism or community that the file does not name
3 reactions and 2 genes.
The model file names no subsystems; reactions are grouped by the subsystem or pathway that their identifiers have in BiGG, VMH, KEGG or MetaCyc, so a group may be only a fragment of its pathway.

- 2 6-7-Dimethyl-8--1-D-ribityllumazine -> Riboflavin + 4--1-D-Ribitylamino-5-aminouracil in the cytosol. 6,7-Dimethyl-8-(1-D-ribityl)lumazine:6,7-dimethyl-8-(1-D-ribityl) (EC 2.5.1.9), encoded by AAA027E14_CDS_987.
- ATP + Riboflavin <-> ADP + FMN in the cytosol. ATP:riboflavin 5'-phosphotransferase (EC 2.7.1.26), encoded by AAA027E14_CDS_990 and AAA027E14_CDS_990.
- ATP + FMN -> PPi + FAD in the cytosol. ATP:FMN adenylyltransferase (EC 2.7.7.2), encoded by AAA027E14_CDS_990 and AAA027E14_CDS_990.

Genes: AAA027E14_CDS_987, AAA027E14_CDS_990